One subsystem of 553184.4 (emmamglass/ProbioticsAndWomensHealth), a genome-scale metabolic model of Lancefieldella rimae ATCC 49626: 15 reactions and 25 genes.
The model file names no subsystems; reactions are grouped by the subsystem or pathway that their identifiers have in BiGG, VMH, KEGG or MetaCyc, so a group may be only a fragment of its pathway.
Gene identifiers with a prefix, such as apv:Apar_0140, appear to be sequence matches in KEGG and can belong to other species.

1. Phosphoglucomutase, EC 5.4.2.2, 5.4.2.7
   Ribose 1-phosphate <-> alpha-D-Ribose 5-phosphate  (cytosol)
   Genes: apv:Apar_0140 or stur:STURON_00823 or apv:Apar_1013 or scc:Spico_1510

2. Transketolase, EC 2.2.1.1
   D-Xylulose5-phosphate + alpha-D-Ribose 5-phosphate <-> Glyceraldehyde3-phosphate + Sedoheptulose7-phosphate  (cytosol)
   Genes: apv:Apar_0172 or apv:Apar_0333 or apv:Apar_0334 or apv:Apar_0129 or apv:Apar_0173

3. Transaldolase, EC 2.2.1.2
   Glyceraldehyde3-phosphate + Sedoheptulose7-phosphate <-> D-fructose-6-phosphate + D-Erythrose4-phosphate  (cytosol)
   Genes: srq:SR187_5630 or apv:Apar_0332

4. D-Fructose 6-phosphate:D-glyceraldehyde-3-phosphate glycolaldehyde transferase, EC 2.2.1.1
   D-Xylulose5-phosphate + D-Erythrose4-phosphate <-> Glyceraldehyde3-phosphate + 6-O-phosphonato-beta-D-fructofuranose  (cytosol)
   Genes: apv:Apar_0172 or apv:Apar_0333 or apv:Apar_0334 or apv:Apar_0129 or apv:Apar_0173

5. 2-Dehydro-3-Deoxy-D-Gluconate-6-Phosphate D-Glyceraldehyde-3-Phosphate-Lyase, EC 4.1.2.-, 4.1.2.14
   2-Keto-3-deoxy-6-phosphogluconate <-> Pyruvate + Glyceraldehyde3-phosphate  (cytosol)
   Genes: gfe:Gferi_08680 or erd:G7062_10110

6. 2-Deoxy-D-Ribose-5-Phosphate Acetaldehyde-Lyase (D-Glyceraldehyde-3-Phosphate-Forming), EC 4.1.2.4
   deoxyribose-5-phosphate <-> Acetaldehyde + Glyceraldehyde3-phosphate  (cytosol)
   Genes: tid:Thein_0176 or apv:Apar_0134

7. 2-Deoxy-D-ribose 1-phosphate 1,5-phosphomutase, EC 5.4.2.7
   deoxyribose-1-phosphate <-> deoxyribose-5-phosphate  (cytosol)
   Genes: apv:Apar_0140 or scc:Spico_1510

8. Deoxyribokinase, EC 2.7.1.15
   ADP + H+ + deoxyribose-5-phosphate <-> Thyminose + ATP  (cytosol)
   Genes: apv:Apar_1193

9. Ribokinase, EC 2.7.1.15
   D-Ribose + ATP <-> ribose-5-phosphate + ADP + H+  (cytosol)
   Genes: apv:Apar_1193

10. 5-phosphoribose pyrophosphorylase, EC 2.7.6.1
   ATP + ribose-5-phosphate <-> AMP + H+ + PRPP  (cytosol)
   Genes: apv:Apar_0342

11. 5-phosphoribose isomerase, EC 5.3.1.6
   ribose-5-phosphate <-> D-Ribulose5-phosphate  (cytosol)
   Genes: apv:Apar_1307

12. Phosphogluconate Dehydrogenase (Decarboxylating), EC 1.1.1.351, 1.1.1.44
   6-Phospho-D-gluconate + NADP <-> CO2 + D-Ribulose5-phosphate + NADPH  (cytosol)
   Genes: snu:SPNA45_01674 or cgo:Corgl_1519 or mkr:MKOR_00050

13. Erythrose-4-Phosphate Epimerase, EC 5.1.3.1
   D-Ribulose5-phosphate <-> D-Xylulose5-phosphate  (cytosol)
   Genes: apv:Apar_0731

14. D-Xylulose 5-Phosphate D-Glyceraldehyde-3-Phosphate-Lyase (Adding Phosphate; Acetyl-Phosphate-Forming), EC 4.1.2.22, 4.1.2.9
   D-Xylulose5-phosphate + Phosphate -> H2O + Glyceraldehyde3-phosphate + Acetylphosphate  (cytosol)
   Genes: apv:Apar_1219

15. ATP:(R)-glycerate 2-phosphotransferase, EC 2.7.1.-, 2.7.1.165, 2.7.1.31
   Glycerate + ATP <-> 2-Phospho-D-glycerate + ADP + H+  (cytosol)
   Genes: bact:AB656_00405 or caer:CSV91_07250

Genes: apv:Apar_0140, stur:STURON_00823, apv:Apar_1013, scc:Spico_1510, apv:Apar_1193, snu:SPNA45_01674, cgo:Corgl_1519, mkr:MKOR_00050, srq:SR187_5630, apv:Apar_0332, apv:Apar_0342, bact:AB656_00405, caer:CSV91_07250, apv:Apar_1219, gfe:Gferi_08680, erd:G7062_10110, apv:Apar_0172, apv:Apar_0333, apv:Apar_0334, apv:Apar_0129, apv:Apar_0173, tid:Thein_0176, apv:Apar_0134, apv:Apar_0731, apv:Apar_1307

Subsystem: Pentose phosphate pathway